# Cardiolipin Biosynthesis CL(15:0/i-18:0/19:0/19:0) (SMP0223341)

Organism: Homo sapiens
Category: Metabolite Pathway / Metabolic

## Description
Cardiolipin (CL) is an important component of the inner mitochondrial membrane where it constitutes about 20% of the total lipid composition. It is essential for the optimal function of numerous enzymes that are involved in mitochondrial energy metabolism (Wikipedia). Cardiolipin biosynthesis occurs mainly in the mitochondria, but there also exists an alternative synthesis route for CDP-diacylglycerol that takes place in the endoplasmic reticulum. This second route may supplement this pathway. All membrane-localized enzymes are coloured dark green in the image. First, dihydroxyacetone phosphate (or glycerone phosphate) from glycolysis is used by the cytosolic enzyme glycerol-3-phosphate dehydrogenase [NAD(+)] to synthesize sn-glycerol 3-phosphate. Second, the mitochondrial outer membrane enzyme glycerol-3-phosphate acyltransferase esterifies an acyl-group to the sn-1 position of sn-glycerol 3-phosphate to form 1-acyl-sn-glycerol 3-phosphate (lysophosphatidic acid or LPA). Third, the enzyme 1-acyl-sn-glycerol-3-phosphate acyltransferase converts LPA into phosphatidic acid (PA or 1,2-diacyl-sn-glycerol 3-phosphate) by esterifying an acyl-group to the sn-2 position of the glycerol backbone. PA is then transferred to the inner mitochondrial membrane to continue cardiolipin synthesis. Fourth, magnesium-dependent phosphatidate cytidylyltransferase catalyzes the conversion of PA into CDP-diacylglycerol. Fifth, CDP-diacylglycerol--glycerol-3-phosphate 3-phosphatidyltransferase synthesizes phosphatidylglycerophosphate (PGP). Sixth, phosphatidylglycerophosphatase and protein-tyrosine phosphatase dephosphorylates PGP to form phosphatidylglycerol (PG). Last, cardiolipin synthase catalyzes the synthesis of cardiolipin by transferring a phosphatidyl group from a second CDP-diacylglycerol to PG. It requires a divalent metal cation cofactor.

## Proteins
Glycerol-3-phosphate dehydrogenase [NAD(+)], cytoplasmic (GPD1, P21695); 1-Acyl-sn-glycerol-3-phosphate acyltransferase epsilon (AGPAT5, Q9NUQ2); Phosphatidate cytidylyltransferase 2 (CDS2, O95674); CDP-diacylglycerol--glycerol-3-phosphate 3-phosphatidyltransferase, mitochondrial (PGS1, Q32NB8); Phosphatidylglycerophosphatase and protein-tyrosine phosphatase 1 (PTPMT1, Q8WUK0); Cardiolipin synthase (CRLS1, Q9UJA2); Glycerol-3-phosphate acyltransferase

## Genes in the diagram
GPAM

## Metabolites
CDP-DG(15:0/15:0); Coenzyme A; Cytidine monophosphate; Cytidine triphosphate; Dihydroxyacetone phosphate; Glycerol 3-phosphate; Hydrogen Ion; LysoPA(15:0/0:0); NAD; NADH; Oleoyl-CoA; PA(15:0/15:0); PG(16:0/16:0); PGP(15:0/15:0); Phosphate; Pyrophosphate; Tetradecanoyl-CoA ; Water

## Reactions among these elements
1. Dihydroxyacetone phosphate + NADH => Glycerol 3-phosphate + NAD; catalysed by Glycerol-3-phosphate dehydrogenase [NAD(+)], cytoplasmic (GPD1)
2. CDP-DG(15:0/15:0) + Glycerol 3-phosphate => PGP(15:0/15:0) + Cytidine monophosphate; catalysed by CDP-diacylglycerol--glycerol-3-phosphate 3-phosphatidyltransferase, mitochondrial

## References
PMID 16678169, PMID 21173190, PMID 22409430, PMID 18238778, PMID 16460752, PMID 24549054, PMID 7772607, PMID 14702039, PMID 17974005